A KEGG organism pathway
Organism: Hydrogenobaculum sp. HO (Prokaryotes > Bacteria > Aquificota > Hydrogenobaculum)
Genes are placed on KEGG's reference pathway by orthology. The organism may not use every step.

Genes
  HydHO_0284: protein translocase subunit secY/sec61 alpha [K03076]
  HydHO_0251: preprotein translocase, SecE subunit [K03073]
  HydHO_0807: preprotein translocase, SecG subunit [K03075]
  HydHO_1110: protein-export membrane protein SecD [K03072]
  HydHO_0129: protein-export membrane protein SecF [K03074]
  HydHO_0801: preprotein translocase, YajC subunit [K03210]
  HydHO_0877: membrane protein insertase, YidC/Oxa1 family [K03217]
  HydHO_0984: preprotein translocase, SecA subunit [K03070; EC 7.4.2.8]
  HydHO_0295: signal recognition particle subunit FFH/SRP54 (srp54) [K03106; EC 3.6.5.4]
  HydHO_R0018: Bacteria_small_SRP [K01983]
  HydHO_0606: signal recognition particle-docking protein FtsY [K03110]
  HydHO_1480: arsenite efflux ATP-binding protein ArsA [K01551; EC 7.3.2.7, 7.3.-.-]
  HydHO_0197: twin-arginine translocation protein, TatA/E family subunit [K03116]
  HydHO_0198: twin-arginine translocation protein, TatA/E family subunit [K03116]
  HydHO_1108: Sec-independent protein secretion pathway component [K03117]
  HydHO_1107: Sec-independent protein translocase, TatC subunit [K03118]
  HydHO_1134: signal peptidase I [K03100; EC 3.4.21.89]
  HydHO_1247: signal peptidase II [K03101; EC 3.4.23.36]

The pathway described above: Protein export - Hydrogenobaculum sp. HO
KEGG pathway hho03060
Class: Genetic Information Processing > Folding, sorting and degradation
